bin72.mdl (vicru93/Community-scale-metabolic-modelling-in-AD): Transport
Organism: an organism or community that the file does not name
20 reactions and 15 genes.
The model file names no subsystems; reactions are grouped by the subsystem or pathway that their identifiers have in BiGG, VMH, KEGG or MetaCyc, so a group may be only a fragment of its pathway.

- H2O [cytosol] + ATP [cytosol] + Pb [cytosol] -> ADP [cytosol] + Phosphate [cytosol] + H+ [cytosol] + Pb [extracellular space]. Lead (Pb+2) ABC transporter, encoded by bin72.fa_assembly.RAST.CDS.767. MetaNetX MNXR136339.
- PPi [cytosol] + H+ [cytosol] -> PPi [extracellular space] + H+ [extracellular space]. phosphate ABC transporter permease protein, encoded by bin72.fa_assembly.RAST.CDS.2192_mRNA and bin72.fa_assembly.RAST.CDS.2192. MetaNetX MNXR136581.
- H+ [extracellular space] + Cytidine [extracellular space] <-> H+ [cytosol] + Cytidine [cytosol]. Transport of cytidine, extracellular, encoded by bin72.fa_assembly.RAST.CDS.2547_mRNA and bin72.fa_assembly.RAST.CDS.2547. MetaNetX MNXR97044.
- H2O [cytosol] + ATP [cytosol] + Cu2+ [extracellular space] -> ADP [cytosol] + Phosphate [cytosol] + Cu2+ [cytosol] + H+ [cytosol]. Copper transport via ABC system, encoded by bin72.fa_assembly.RAST.CDS.767. MetaNetX MNXR96952.
- H2O [cytosol] + ATP [cytosol] + Cys-Gly [extracellular space] -> ADP [cytosol] + Phosphate [cytosol] + H+ [cytosol] + Cys-Gly [cytosol]. oligopeptide-transporting ATPase (EC 3.6.3.23), encoded by bin72.fa_assembly.RAST.CDS.1963 and bin72.fa_assembly.RAST.CDS.1014_mRNA and bin72.fa_assembly.RAST.CDS.936 and bin72.fa_assembly.RAST.CDS.1014. MetaNetX MNXR96656.
- H+ [extracellular space] + K+ [extracellular space] + Cd2+ [cytosol] <-> H+ [cytosol] + K+ [cytosol] + Cd2+ [extracellular space]. cadminum transport out via antiport, encoded by bin72.fa_assembly.RAST.CDS.2515 and bin72.fa_assembly.RAST.CDS.2515_mRNA. MetaNetX MNXR96498.
- H+ [extracellular space] + Tetrathionate [extracellular space] <-> H+ [cytosol] + Tetrathionate [cytosol]. Tetrathionate transport in via proton symport, no gene assigned. MetaNetX MNXR135015.
- H2 [cytosol] <-> H2 [extracellular space]. hydrogen transport via diffusion (extracellular to periplasm), no gene assigned. MetaNetX MNXR100495.
- H+ [extracellular space] + D-Lactate [extracellular space] <-> H+ [cytosol] + D-Lactate [cytosol]. D-lactate transport via proton symport (periplasm), no gene assigned. MetaNetX MNXR97838.
- GSH [extracellular space] + H+ [extracellular space] -> GSH [cytosol] + H+ [cytosol]. Glutathione transport via proton symport, no gene assigned. MetaNetX MNXR137062.
- H+ [extracellular space] + Riboflavin [extracellular space] -> H+ [cytosol] + Riboflavin [cytosol]. riboflavin transport in via proton symport, no gene assigned. MetaNetX MNXR104030.
- Mn2+ [extracellular space] + H+ [extracellular space] + Citrate [extracellular space] -> Mn2+ [cytosol] + H+ [cytosol] + Citrate [cytosol]. citrate transport in via Mn complex, no gene assigned. MetaNetX MNXR96741.
- Ca2+ [extracellular space] + H+ [extracellular space] + Citrate [extracellular space] -> Ca2+ [cytosol] + H+ [cytosol] + Citrate [cytosol]. citrate-Ca2+:H+ symporter, no gene assigned. MetaNetX MNXR96744.
- H+ [extracellular space] + Folate [extracellular space] -> H+ [cytosol] + Folate [cytosol]. folate transport via proton simport, no gene assigned. MetaNetX MNXR99612.
- H+ [extracellular space] + GMP [extracellular space] -> H+ [cytosol] + GMP [cytosol]. GMP transport via proton symport, no gene assigned. MetaNetX MNXR100385.
- Zn2+ [cytosol] + H+ [extracellular space] + K+ [extracellular space] <-> Zn2+ [extracellular space] + H+ [cytosol] + K+ [cytosol]. ZN2t4, encoded by bin72.fa_assembly.RAST.CDS.2515 and bin72.fa_assembly.RAST.CDS.2515_mRNA. MetaNetX MNXR105279.
- Zn2+ [extracellular space] + H+ [extracellular space] -> Zn2+ [cytosol] + H+ [cytosol]. Zn2+:proton symport, encoded by bin72.fa_assembly.RAST.CDS.817_mRNA and bin72.fa_assembly.RAST.CDS.817.
- 0.5 O2 [cytosol] + 4 H+ [cytosol] + cytochrome-bd-red [cytosol] -> H2O [cytosol] + 2 H+ [extracellular space] + cytochrome-bd-ox [cytosol]. cytochrome-bd oxidase (2 protons translocated), encoded by bin72.fa_assembly.RAST.CDS.2376 and bin72.fa_assembly.RAST.CDS.2376_mRNA. MetaNetX MNXR137925.
- Ubiquinol-8 [cytosol] + cytochrome-bd-ox [cytosol] -> 2 H+ [extracellular space] + Ubiquinone-8 [cytosol] + cytochrome-bd-red [cytosol]. cytochrome-bd reductase (ubiquinol: 2 protons), encoded by bin72.fa_assembly.RAST.CDS.2376 and bin72.fa_assembly.RAST.CDS.2376_mRNA. MetaNetX MNXR137924.
- Menaquinol 8 [cytosol] + cytochrome-bd-ox [cytosol] -> 2 H+ [extracellular space] + Menaquinone 8 [cytosol] + cytochrome-bd-red [cytosol]. cytochrome-bd reductase (menaquinol: 2 protons), encoded by bin72.fa_assembly.RAST.CDS.2376 and bin72.fa_assembly.RAST.CDS.2376_mRNA. MetaNetX MNXR137926.

Genes: bin72.fa_assembly.RAST.CDS.767, bin72.fa_assembly.RAST.CDS.2192_mRNA, bin72.fa_assembly.RAST.CDS.2192, bin72.fa_assembly.RAST.CDS.2547_mRNA, bin72.fa_assembly.RAST.CDS.2547, bin72.fa_assembly.RAST.CDS.1963, bin72.fa_assembly.RAST.CDS.1014_mRNA, bin72.fa_assembly.RAST.CDS.936, bin72.fa_assembly.RAST.CDS.1014, bin72.fa_assembly.RAST.CDS.2515, bin72.fa_assembly.RAST.CDS.2515_mRNA, bin72.fa_assembly.RAST.CDS.2376, bin72.fa_assembly.RAST.CDS.2376_mRNA, bin72.fa_assembly.RAST.CDS.817_mRNA, bin72.fa_assembly.RAST.CDS.817